Pathway: Xylene degradation - Vreelandella aquamarina SCSIO 43005
KEGG pathway hmd00622
Organism: Vreelandella aquamarina SCSIO 43005 (Prokaryotes > Bacteria > other Gammaproteobacteria > Vreelandella)
Genes are placed on KEGG's reference pathway by orthology. The organism may not use every step.
Class: Metabolism > Xenobiotics biodegradation and metabolism

## Reactions
- 4-Methylbenzyl alcohol => p-Tolualdehyde. 4-Methylbenzyl alcohol + NAD+ <=> p-Tolualdehyde + NADH + H+ (R05282, EC 1.1.1.90). Catalysed by aryl-alcohol dehydrogenase: CTT34_17535.
- 2-Methylbenzyl alcohol => 2-Methylbenzaldehyde. 2-Methylbenzyl alcohol + NAD+ <=> 2-Methylbenzaldehyde + NADH + H+ (R05348, EC 1.1.1.90). Catalysed by aryl-alcohol dehydrogenase: CTT34_17535.
- 3-Methylbenzyl alcohol => 3-Methylbenzaldehyde. 3-Methylbenzyl alcohol + NAD+ <=> 3-Methylbenzaldehyde + NADH + H+ (R05347, EC 1.1.1.90). Catalysed by aryl-alcohol dehydrogenase: CTT34_17535.
- 2-Hydroxy-5-methyl-cis,cis-muconate <=> 2-Oxo-5-methyl-cis-muconate (R05389, EC 5.3.2.6). Catalysed by 4-oxalocrotonate tautomerase: CTT34_04695.
